One subsystem of 47886.11 (emmamglass/ProbioticsAndWomensHealth), a genome-scale metabolic model of Pseudomonas luteola: 6 reactions and 5 genes.
The model file names no subsystems; reactions are grouped by the subsystem or pathway that their identifiers have in BiGG, VMH, KEGG or MetaCyc, so a group may be only a fragment of its pathway.
Identifiers like gem:GM21_1110 are KEGG genes, often of other species, which seem to stand in for this genome's matching genes.

- Phosphate + Butyryl-CoA <-> Butanoylphosphate + CoA in the cytosol. Butanoyl-Coa:Phosphate Butanoyltransferase (EC 2.3.1.19), encoded by gem:GM21_1110.
- (S,S)-2,3-Butanediol + NAD <-> NADH + H+ + ACTN in the cytosol. (S,S)-Butane-2,3-diol:NAD+ oxidoreductase (EC 1.1.1.76), encoded by lji:ELX58_04200 or paro:CUV01_11480 or doe:DENOEST_3897.
- ACTN + NAD <-> DTYL + NADH + H+ in the cytosol. Acetoin:NAD+ oxidoreductase (EC 1.1.1.-, 1.1.1.304, 1.1.1.5), encoded by lji:ELX58_04200 or paro:CUV01_11480 or doe:DENOEST_3897.
- (-)-acetoin + NAD <-> NADH + H+ + DTYL in the cytosol. (R)-Acetoin:NAD+ oxidoreductase (EC 1.1.1.303), encoded by lji:ELX58_04200.
- BDOH + NAD <-> NADH + H+ + ACTN in the cytosol. (R,R)-Butane-2,3-diol:NAD+ oxidoreductase (EC 1.1.1.4), encoded by lji:ELX58_04200.
- D-Malate + NAD <-> NADH + CO2 + Pyruvate in the cytosol. (R)-Malate:NAD+ oxidoreductase (decarboxylating) (EC 1.1.1.83), encoded by plul:FOB45_24260.

Subsystem: Butanoate metabolism